Alternate Carbon Metabolism in an organism or community that the file does not name
Subsystem of 709 (emmaatlls/git_repository_emma), a genome-scale metabolic model of an organism or community that the file does not name. It holds 93 reactions and 89 genes.
The model file names no subsystems; reactions are grouped by the subsystem or pathway that their identifiers have in BiGG, VMH, KEGG or MetaCyc, so a group may be only a fragment of its pathway.

1. 1,3-propanediol dehydrogenase (13PPDH2)
   3-Hydroxypropanal + H+ + NADPH ⇌ 1,3-Propanediol + NADP+  (cytosol)
   Genes: BFONLB_02067

2. 2-dehydro-D-gluconate reductase (NADH) (2DGLCNRx)
   2-Dehydro-D-gluconate + H+ + NADH → D-Gluconate + NAD+  (cytosol)
   Genes: BFONLB_06520
   Rhea 27910, 27911; MetaNetX MNXR94783

3. 2-dehydro-D-gluconate reductase (NADPH) (2DGLCNRy), EC 1.1.1.215
   2-Dehydro-D-gluconate + H+ + NADPH → D-Gluconate + NADP+  (cytosol)
   Genes: BFONLB_06520
   Rhea 16653, 16654; KEGG R01739; MetaNetX MNXR94784

4. Alpha-amylase (AAMYL)
   1,4-alpha-D-glucan → Maltohexaose  (cytosol)
   Genes: BFONLB_02460
   MetaNetX MNXR95153

5. Maltodextrin glucosidase (maltohexaose) (MLTG4), EC 3.2.1.20
   H2O + Maltohexaose → D-Glucose + Maltopentaose  (cytosol)
   Genes: BFONLB_01713 or BFONLB_04710
   MetaNetX MNXR101622

6. Xylose isomerase (XYLI2), EC 5.3.1.5
   D-Glucose ⇌ D-Fructose  (cytosol)
   Rhea 28546, 28547; KEGG R00307; MetaNetX MNXR105254

7. Maltodextrin glucosidase (maltopentaose) (MLTG3), EC 3.2.1.20, 3.2.1.74
   H2O + Maltopentaose → D-Glucose + Maltotetraose  (cytosol)
   Genes: BFONLB_01713 or BFONLB_04710
   MetaNetX MNXR101621

8. Maltodextrin glucosidase (maltotetraose) (MLTG2)
   H2O + Maltotetraose → D-Glucose + Maltotriose  (cytosol)
   Genes: BFONLB_01713 or BFONLB_04710
   MetaNetX MNXR101620

9. Maltodextrin glucosidase (maltotriose) (MLTG1), EC 3.2.1.20
   H2O + Maltotriose → D-Glucose + Maltose  (cytosol)
   Genes: BFONLB_01713 or BFONLB_04710
   MetaNetX MNXR101619

10. Maltodextrin phosphorylase (maltoheptaose) (MLTP3), EC 2.4.1.1
   Maltoheptaose + Phosphate ⇌ D-Glucose 1-phosphate + Maltohexaose  (cytosol)
   MetaNetX MNXR101634

11. Phosphoglucomutase (PGMT), EC 5.4.2.2, 5.4.2.5, 5.4.2.8
   D-Glucose 1-phosphate ⇌ D-Glucose 6-phosphate  (cytosol)
   Genes: BFONLB_05727
   KEGG R08639; MetaNetX MNXR102548

12. Alpha-amylase (periplasm) (AAMYLpp)
   1,4-alpha-D-glucan → Maltohexaose  (periplasm)
   Genes: BFONLB_04710
   MetaNetX MNXR95153

13. Arbutin 6-phosphate glucohydrolase (AB6PGH), EC 3.2.1.86
   Arbutin 6-phosphate + H2O → D-Glucose 6-phosphate + Hydroquinone  (cytosol)
   Genes: BFONLB_06249
   MetaNetX MNXR95165

14. Acetyl-CoA:acetoacetyl-CoA transferase (ACACCT), EC 2.8.3.8, 2.8.3.9
   Acetoacetate + Acetyl-CoA → Acetoacetyl-CoA + Acetate  (cytosol)
   Genes: BFONLB_03658 or (BFONLB_03657 and BFONLB_03658)
   Rhea 27806, 27807; KEGG R01359; MetaNetX MNXR95193

15. N-acetylmuramate 6-phosphate hydrolase (ACM6PH), EC 4.2.1.126
   N-acetylmuramate 6-phosphate + H2O → N-Acetyl-D-glucosamine 6-phosphate + D-Lactate  (cytosol)
   Genes: BFONLB_05040
   Rhea 26410, 26411; KEGG R08555; MetaNetX MNXR95273

16. N-acetylglucosamine-6-phosphate deacetylase (AGDC), EC 3.5.1.25
   N-Acetyl-D-glucosamine 6-phosphate + H2O → Acetate + D-Glucosamine 6-phosphate  (cytosol)
   Genes: BFONLB_01671
   Rhea 22936, 22937; KEGG R02059; MetaNetX MNXR95528

17. Glucosamine-6-phosphate deaminase (G6PDA), EC 3.5.99.6
   D-Glucosamine 6-phosphate + H2O → D-Fructose 6-phosphate + Ammonium  (cytosol)
   Genes: BFONLB_01672
   KEGG R00765; MetaNetX MNXR99905

18. D-fructose 6-phosphate phosphatase (F6PP)
   D-Fructose 6-phosphate + H2O → D-Fructose + Phosphate  (cytosol)
   Genes: BFONLB_00990 or BFONLB_01674 or BFONLB_01754 or BFONLB_06043
   MetaNetX MNXR99077

19. Mannitol-1-phosphate 5-dehydrogenase (M1PD), EC 1.1.1.17
   D-Mannitol 1-phosphate + NAD+ ⇌ D-Fructose 6-phosphate + H+ + NADH  (cytosol)
   Rhea 19661, 19662; KEGG R02703; MetaNetX MNXR101311

20. Mannose-6-phosphate isomerase (MAN6PI), EC 5.3.1.8
   D-Mannose 6-phosphate ⇌ D-Fructose 6-phosphate  (cytosol)
   Genes: BFONLB_01152 or BFONLB_01444
   KEGG R01819; MetaNetX MNXR101382

21. N-acetylmannosamine 6-phosphate epimerase (AMANAPEr), EC 5.1.3.9
   N-Acetyl-D-mannosamine 6-phosphate ⇌ N-Acetyl-D-glucosamine 6-phosphate  (cytosol)
   Rhea 25257, 25258; KEGG R02087; MetaNetX MNXR95804

22. Adenosine hydrolase (ADNUC), EC 3.2.2.1, 3.2.2.7, 3.2.2.8
   Adenosine + H2O → Adenine + D-Ribose  (cytosol)
   Genes: BFONLB_02294 or BFONLB_02847 or BFONLB_03010 or BFONLB_03579
   Rhea 18669, 18670; KEGG R01245; MetaNetX MNXR95459

23. Ribokinase (RBK), EC 2.7.1.15
   ATP + D-Ribose → ADP + H+ + Alpha-D-Ribose 5-phosphate  (cytosol)
   Genes: BFONLB_05213
   MetaNetX MNXR103431

24. Phosphopentomutase (PPM), EC 5.4.2.2, 5.4.2.7
   Alpha-D-Ribose 1-phosphate ⇌ Alpha-D-Ribose 5-phosphate  (cytosol)
   Genes: BFONLB_01637
   MetaNetX MNXR103115

25. Ribose 5-phosphate phosphatase (R5PP)
   H2O + Alpha-D-Ribose 5-phosphate → Phosphate + D-Ribose  (cytosol)
   Genes: BFONLB_00990 or BFONLB_01674 or BFONLB_06043 or BFONLB_07100
   MetaNetX MNXR103410

26. Alcohol dehydrogenase (glycerol) (ALCD19), EC 1.1.1.21, 1.1.1.72
   D-Glyceraldehyde + H+ + NADH ⇌ Glycerol + NAD+  (cytosol)
   Genes: BFONLB_03304 or BFONLB_03685 or BFONLB_05077 or BFONLB_07067
   Rhea 30027, 30028; KEGG R01036; MetaNetX MNXR95709

27. Glycerol dehydrogenase (GLYCDx), EC 1.1.1.6
   Glycerol + NAD+ → Dihydroxyacetone + H+ + NADH  (cytosol)
   Genes: BFONLB_01214
   Rhea 13769, 13770; KEGG R01034; MetaNetX MNXR100326

28. Dihydroxyacetone phosphotransferase (DHAPT), EC 2.7.1.121
   Dihydroxyacetone + Phosphoenolpyruvate → Dihydroxyacetone phosphate + Pyruvate  (cytosol)
   Genes: BFONLB_01213 or (BFONLB_01212 and BFONLB_01213) or (BFONLB_01212 and BFONLB_04883) or (BFONLB_04885 and BFONLB_06302)
   Rhea 18381, 18382; KEGG R01012; MetaNetX MNXR97364

29. Alkaline phosphatase (ALKP), EC 3.1.3.1, 3.1.3.2
   Dihydroxyacetone phosphate + H2O → Dihydroxyacetone + Phosphate  (cytosol)
   Genes: BFONLB_02913 or BFONLB_03892 or BFONLB_07090
   Rhea 51728, 51729; KEGG R01010; MetaNetX MNXR95764

30. L-fuculose 1-phosphate aldolase (FCLPA), EC 4.1.2.17
   L-Fuculose 1-phosphate ⇌ Dihydroxyacetone phosphate + L-Lactaldehyde  (cytosol)
   Genes: BFONLB_05498
   Rhea 12933, 12934; KEGG R02262; MetaNetX MNXR99470

31. Tagatose-bisphosphate aldolase (TGBPA), EC 4.1.2.40
   D-Tagatose 1,6-biphosphate ⇌ Dihydroxyacetone phosphate + Glyceraldehyde 3-phosphate  (cytosol)
   Rhea 22948, 22949; KEGG R01069; MetaNetX MNXR104798

32. Lactaldehyde dehydrogenase (LCADi), EC 1.2.1.22
   H2O + L-Lactaldehyde + NAD+ → 2 H+ + L-Lactate + NADH  (cytosol)
   Genes: BFONLB_03067 or BFONLB_03663 or BFONLB_04580
   Rhea 14277, 14278; KEGG R01446; MetaNetX MNXR101018

33. Lacaldehyde reductase (S-propane-1,2-diol forming) (LCARS), EC 1.1.1.77
   H+ + L-Lactaldehyde + NADH ⇌ (S)-Propane-1,2-diol + NAD+  (cytosol)
   Genes: BFONLB_03727
   Rhea 15933, 15934; KEGG R02258; MetaNetX MNXR95714

34. Propanediol dehydratase (PPDD), EC 4.2.1.28
   (S)-Propane-1,2-diol → H2O + Propanal  (cytosol)
   MetaNetX MNXR103104

35. Aldehyde dehydrogenase (propanal, NADP) (ALDD3y)
   H2O + NADP+ + Propanal → 2 H+ + NADPH + Propionate (n-C3:0)  (cytosol)
   Genes: BFONLB_02067
   MetaNetX MNXR95754

36. Acetate-CoA ligase (ADP-forming) (ACCOAL), EC 6.2.1.13
   ATP + CoA + Propionate (n-C3:0) → ADP + Phosphate + Propanoyl-CoA  (cytosol)
   Genes: BFONLB_03420
   MetaNetX MNXR95221

37. 2-methylcitrate synthase (MCITS), EC 2.3.3.5
   H2O + Oxaloacetate + Propanoyl-CoA → 2-Methylcitrate + CoA + H+  (cytosol)
   Genes: BFONLB_03619
   Rhea 23780, 23781; KEGG R00931; MetaNetX MNXR101417

38. Propanoyl-CoA:NADP+ 2-oxidoreductase (PCNO), EC 1.3.1.-, 1.3.1.84
   NADP+ + Propanoyl-CoA ⇌ H+ + NADPH + Propenoyl-CoA  (cytosol)
   Genes: BFONLB_05077
   Rhea 26454, 26455; KEGG R00919; MetaNetX MNXR102415

39. Propanoyl-CoA: succinate CoA-transferase (PPCSCT), EC 2.8.3.1
   Propanoyl-CoA + Succinate → Propionate (n-C3:0) + Succinyl-CoA  (cytosol)
   Genes: BFONLB_04063
   MetaNetX MNXR103103

40. Propionate kinase (PPAKr), EC 2.7.2.15
   ADP + Propanoyl phosphate ⇌ ATP + Propionate (n-C3:0)  (cytosol)
   Genes: BFONLB_06805
   MetaNetX MNXR95897

41. Phosphate acetyltransferase (PTA2), EC 2.3.1.222, 2.3.1.8
   Phosphate + Propanoyl-CoA → CoA + Propanoyl phosphate  (cytosol)
   Genes: BFONLB_06052
   Rhea 28046, 28047; KEGG R00921; MetaNetX MNXR102416

42. Methylisocitrate lyase (MCITL2), EC 4.1.3.30
   Methylisocitrate ⇌ Pyruvate + Succinate  (cytosol)
   Genes: BFONLB_03617 or BFONLB_04738 or BFONLB_04963
   Rhea 16809, 16810; KEGG R00409; MetaNetX MNXR101415

43. Glycerol kinase (GLYK), EC 2.7.1.30
   ATP + Glycerol → ADP + Glycerol 3-phosphate + H+  (cytosol)
   Genes: BFONLB_04821
   Rhea 21644, 21645; KEGG R00847; MetaNetX MNXR100348

44. Glycerol-3-phosphatase (G3PT), EC 3.1.3.2, 3.1.3.21
   Glycerol 3-phosphate + H2O → Glycerol + Phosphate  (cytosol)
   Genes: BFONLB_00990 or BFONLB_01674 or BFONLB_07100
   KEGG R00841; MetaNetX MNXR99894

45. Aldehyde dehydrogenase (phenylacetaldehyde, NAD) (ALDD19xr), EC 1.2.1.39, 1.2.1.5
   H2O + NAD+ + Phenylacetaldehyde ⇌ 2 H+ + NADH + Phenylacetic acid  (cytosol)
   Genes: BFONLB_03663
   Rhea 21392, 21393; KEGG R02536; MetaNetX MNXR95743

46. Aldehyde dehydrogenase (butanal, NAD) (ALDD4)
   Butanal + H2O + NAD+ → Butyrate (n-C4:0) + 2 H+ + NADH  (cytosol)
   Genes: BFONLB_03067
   MetaNetX MNXR95755

47. Acetyl-CoA:butyrate-CoA transferase (BUTCT), EC 2.8.3.8
   Acetyl-CoA + Butyrate (n-C4:0) → Acetate + Butanoyl-CoA  (cytosol)
   Genes: BFONLB_03658 or (BFONLB_03657 and BFONLB_03658)
   MetaNetX MNXR96217

48. Allantoate amidohydrolase (ALLTAMH), EC 3.5.3.9
   Allantoate + 2 H2O + 2 H+ → CO2 + 2 Ammonium + (-)-Ureidoglycolate  (cytosol)
   Rhea 32279, 32280; MetaNetX MNXR95768

49. Arginine deiminase (ARGDr), EC 3.5.3.6
   L-Arginine + H2O → L-Citrulline + Ammonium  (cytosol)
   Genes: BFONLB_05472
   Rhea 19597, 19598; KEGG R00552; MetaNetX MNXR95941

50. 6-phospho-beta-glucosidase (BGLA1)
   6-Phospho-beta-D-glucosyl-(1,4)-D-glucose + H2O → D-Glucose 6-phosphate + D-Glucose  (cytosol)
   Genes: BFONLB_06249
   MetaNetX MNXR96242

51. 3,5-cyclic-nucleotide phosphodiesterase (CDGUNPD)
   Cyclic diguanosine monophosphate + H2O → 5-Phosphoguanylyl(3->5)guanosine + H+  (cytosol)
   Genes: BFONLB_03967 or BFONLB_04748 or BFONLB_06028 or BFONLB_06089 or BFONLB_06155 or BFONLB_06624
   MetaNetX MNXR96524

52. Cytidine hydrolase (CYTDH), EC 3.2.2.3, 3.2.2.8
   Cytidine + H2O → Cytosine + D-Ribose  (cytosol)
   Genes: BFONLB_02294 or BFONLB_02847 or BFONLB_03010 or BFONLB_03231 or BFONLB_06320
   Rhea 27958, 27959; KEGG R02137; MetaNetX MNXR97040

53. Diacetylchitobiose-6-phosphate hydrolase (DC6PH)
   Diacetylchitobiose-6-phosphate + H2O → N-Acetyl-D-glucosamine 6-phosphate + N-Acetyl-D-glucosamine  (cytosol)
   Genes: BFONLB_06250
   MetaNetX MNXR96671

54. 2,5-diketo-D-gluconate reductase (DKGLCNR1)
   2,5-diketo-D-gluconate + H+ + NADPH → 2-Dehydro-L-gulonate + NADP+  (cytosol)
   MetaNetX MNXR97489

55. 2-Dehydro-L-gulonate reductase to gluconate (NADH) (2DGULRGx)
   2-Dehydro-L-gulonate + H+ + NADH → D-Gluconate + NAD+  (cytosol)
   Genes: BFONLB_06520
   MetaNetX MNXR94785

56. 2-Dehydro-L-gulonate reductase to gluconate (NADPH) (2DGULRGy)
   2-Dehydro-L-gulonate + H+ + NADPH → D-Gluconate + NADP+  (cytosol)
   Genes: BFONLB_06520
   MetaNetX MNXR94786

57. 2-dehydro-L-gulonate reductase (NADH) (2DGULRx)
   2-Dehydro-L-gulonate + H+ + NADH → L-Idonate + NAD+  (cytosol)
   Genes: BFONLB_06520
   MetaNetX MNXR94787

58. L-idonate 5-dehydrogenase (IDOND), EC 1.1.1.264, 1.1.1.366
   5-Dehydro-D-gluconate + H+ + NADH ⇌ L-Idonate + NAD+  (cytosol)
   Rhea 21172, 21173; KEGG R05683; MetaNetX MNXR100801

59. 2-dehydro-L-gulonate reductase (NADPH) (2DGULRy)
   2-Dehydro-L-gulonate + H+ + NADPH → L-Idonate + NADP+  (cytosol)
   Genes: BFONLB_06520
   MetaNetX MNXR94788

60. 2,5-diketo-D-gluconate reductase (NADH) (DKGLCNR2x)
   2,5-diketo-D-gluconate + H+ + NADH → 5-Dehydro-D-gluconate + NAD+  (cytosol)
   Genes: BFONLB_06520
   Rhea 30103, 30104; MetaNetX MNXR97490

61. 5-dehydro-D-gluconate reductase (5DGLCNR), EC 1.1.1.69
   5-Dehydro-D-gluconate + H+ + NADPH → D-Gluconate + NADP+  (cytosol)
   Rhea 23936, 23937; KEGG R01740; MetaNetX MNXR95065

62. 2,5-diketo-D-gluconate reductase (NADPH) (DKGLCNR2y), EC 1.1.1.215
   2,5-diketo-D-gluconate + H+ + NADPH → 5-Dehydro-D-gluconate + NADP+  (cytosol)
   Genes: BFONLB_06520
   Rhea 27634, 27635; KEGG R08879; MetaNetX MNXR97491

63. Deoxyribokinase (DRBK), EC 2.7.1.15
   ATP + Deoxyribose → 2-Deoxy-D-ribose 5-phosphate + ADP + H+  (cytosol)
   Genes: BFONLB_05213
   KEGG R02750; MetaNetX MNXR97781

64. Deoxyribose-phosphate aldolase (DRPA), EC 4.1.2.4
   2-Deoxy-D-ribose 5-phosphate → Acetaldehyde + Glyceraldehyde 3-phosphate  (cytosol)
   Genes: BFONLB_04036
   Rhea 12821, 12822; KEGG R01066; MetaNetX MNXR97787

65. Aldehyde dehydrogenase (acetaldehyde, NAD) (ALDD2x), EC 1.2.1.3, 1.2.1.5
   Acetaldehyde + H2O + NAD+ → Acetate + 2 H+ + NADH  (cytosol)
   Genes: BFONLB_03067 or BFONLB_03663 or BFONLB_04580
   Rhea 25294, 25295; KEGG R00710; MetaNetX MNXR95749

66. Aldehyde dehydrogenase (acetaldehyde, NADP) (ALDD2y), EC 1.2.1.-, 1.2.1.4, 1.2.1.5
   Acetaldehyde + H2O + NADP+ → Acetate + 2 H+ + NADPH  (cytosol)
   Genes: BFONLB_02067 or BFONLB_03124 or BFONLB_05105
   Rhea 25298, 25299; KEGG R00711; MetaNetX MNXR95750

67. Phosphopentomutase 2 (deoxyribose) (PPM2), EC 5.4.2.7
   2-Deoxy-D-ribose 1-phosphate ⇌ 2-Deoxy-D-ribose 5-phosphate  (cytosol)
   Genes: BFONLB_01637
   Rhea 25205, 25206; KEGG R02749; MetaNetX MNXR103116

68. D-fructose 1-phosphate phosphatase (F1PP)
   D-Fructose 1-phosphate + H2O → D-Fructose + Phosphate  (cytosol)
   Genes: BFONLB_01674 or BFONLB_06043

69. Fructose-1-phosphate kinase (FRUK), EC 2.7.1.56
   ATP + D-Fructose 1-phosphate → ADP + D-Fructose 1,6-bisphosphate + H+  (cytosol)
   Genes: BFONLB_02069
   Rhea 14213, 14214; MetaNetX MNXR99652

70. Galactitol-1-phosphate dehydrogenase (GLTPD), EC 1.1.1.251
   Galactitol 1-phosphate + NAD+ ⇌ H+ + NADH + D-Tagatose 6-phosphate  (cytosol)
   Genes: BFONLB_03382
   KEGG R05571; MetaNetX MNXR100275

71. Phosphofructokinase (PFK_2), EC 2.7.1.11, 2.7.1.144, 2.7.1.56
   ATP + D-Tagatose 6-phosphate → ADP + H+ + D-Tagatose 1,6-biphosphate  (cytosol)
   Genes: BFONLB_06843
   Rhea 12420, 12421; KEGG R03236; MetaNetX MNXR102509

72. Hydroxypyruvate reductase (NADH) (HPYRRx), EC 1.1.1.26, 1.1.1.29, 1.1.1.81
   H+ + Hydroxypyruvate + NADH → (R)-Glycerate + NAD+  (cytosol)
   Genes: BFONLB_04450 or BFONLB_06520
   Rhea 17905, 17906; KEGG R01388; MetaNetX MNXR100325

73. Tartronate semialdehyde reductase (TRSARr), EC 1.1.1.60
   2-Hydroxy-3-oxopropanoate + H+ + NADH ⇌ (R)-Glycerate + NAD+  (cytosol)
   Genes: BFONLB_03615
   Rhea 18845, 18846; KEGG R01745; MetaNetX MNXR100682

74. Hydroxypyruvate reductase (NADPH) (HPYRRy), EC 1.1.1.79, 1.1.1.81
   H+ + Hydroxypyruvate + NADPH → (R)-Glycerate + NADP+  (cytosol)
   Genes: BFONLB_06520
   Rhea 18657, 18658; KEGG R01392; MetaNetX MNXR100336

75. Acetyl-CoA:hexanoate-CoA transferase (HXCT), EC 2.8.3.8
   Acetyl-CoA + Hexanoate (n-C6:0) → Acetate + Hexanoyl-CoA (n-C6:0CoA)  (cytosol)
   Genes: BFONLB_03658
   MetaNetX MNXR100751

76. Myo-Inositol:oxygen oxidoreductase (INOSTO), EC 1.13.99.1
   Myo-Inositol + O2 ⇌ D-Glucuronate + H2O + H+  (cytosol)
   Rhea 23696, 23697; KEGG R01184; MetaNetX MNXR100839

77. B-galactosidase (LACZpp), EC 3.2.1.108, 3.2.1.23
   H2O + Lactose → D-Galactose + D-Glucose  (periplasm)
   Rhea 10076, 10077; KEGG R01100, R06114; MetaNetX MNXR101000

78. Maltodextrin glucosidase (maltoheptaose) (MLTG5), EC 3.2.1.20
   H2O + Maltoheptaose → D-Glucose + Maltohexaose  (cytosol)
   Genes: BFONLB_01713 or BFONLB_04710
   MetaNetX MNXR101623

79. Methylmalonyl-CoA decarboxylase (MMCD), EC 4.1.1.41, 4.1.1.9
   H+ + (S)-Methylmalonyl-CoA → CO2 + Propanoyl-CoA  (cytosol)
   Rhea 21396, 21397; KEGG R00923; MetaNetX MNXR101656

80. 2-Oxobutanoate formate lyase (OBTFL), EC 2.3.1.54
   2-Oxobutanoate + CoA → Formate + Propanoyl-CoA  (cytosol)
   Genes: BFONLB_05384
   Rhea 28054, 28055; KEGG R06987; MetaNetX MNXR102135

81. Phosphoglycolate phosphatase (PGLYCP), EC 3.1.3.18
   2-Phosphoglycolate + H2O → Glycolate + Phosphate  (cytosol)
   Genes: BFONLB_01028 or BFONLB_01504 or BFONLB_03717 or BFONLB_03729 or BFONLB_06293 or BFONLB_06654
   Rhea 14369, 14370; KEGG R01334; MetaNetX MNXR102543

82. Glycolate oxidase (GLYCTO2)
   Glycolate + Ubiquinone-8 → Glyoxylate + Ubiquinol-8  (cytosol)
   Genes: BFONLB_02703
   MetaNetX MNXR100339

83. Glycolate oxidase (GLYCTO3)
   Glycolate + Menaquinone 8 → Glyoxylate + Menaquinol 8  (cytosol)
   Genes: BFONLB_02703
   MetaNetX MNXR100340

84. Glycolate oxidase (GLYCTO4)
   2-Demethylmenaquinone 8 + Glycolate → 2-Demethylmenaquinol 8 + Glyoxylate  (cytosol)
   Genes: BFONLB_02703
   MetaNetX MNXR100341

85. Phosphomannomutase (PMANM), EC 5.4.2.8
   D-Mannose 1-phosphate ⇌ D-Mannose 6-phosphate  (cytosol)
   Genes: BFONLB_01444 or BFONLB_06504
   Rhea 11140, 11141; KEGG R01818; MetaNetX MNXR101729

86. Mannose 6-phosphate phosphatase (MN6PP)
   H2O + D-Mannose 6-phosphate → D-Mannose + Phosphate  (cytosol)
   Genes: BFONLB_00990 or BFONLB_01674 or BFONLB_01754 or BFONLB_06043
   Rhea 28554, 28555; MetaNetX MNXR101671

87. Hexokinase (D-mannose:ATP) (HEX4), EC 2.7.1.1, 2.7.1.7
   ATP + D-Mannose → ADP + H+ + D-Mannose 6-phosphate  (cytosol)
   Genes: BFONLB_05435
   Rhea 11028, 11029; KEGG R01326; MetaNetX MNXR95795

88. Sucrose hydrolyzing enzyme (SUCR), EC 2.4.1.10, 2.4.1.4, 2.4.1.9, 3.2.1.10, 3.2.1.20, 3.2.1.26, 3.2.1.48
   H2O + Sucrose → D-Fructose + D-Glucose  (cytosol)
   Genes: BFONLB_01713
   KEGG R00801, R06087; MetaNetX MNXR104638

89. Trehalose-6-phosphate hydrolase (TRE6PH), EC 3.2.1.122, 3.2.1.93
   H2O + Alpha,alpha'-Trehalose 6-phosphate → D-Glucose 6-phosphate + D-Glucose  (cytosol)
   Genes: BFONLB_01713 or BFONLB_04710 or BFONLB_05243
   Rhea 23008, 23009; KEGG R00837, R06113; MetaNetX MNXR104925

90. UDPglucose 4-epimerase (UDPG4E), EC 5.1.3.2
   UDPglucose ⇌ UDPgalactose  (cytosol)
   Genes: BFONLB_02031 or BFONLB_02408 or BFONLB_02423 or BFONLB_02875 or BFONLB_03467 or BFONLB_05387 or BFONLB_05987
   Rhea 22168, 22169; KEGG R00291; MetaNetX MNXR143428

91. Uridine hydrolase (URIH), EC 3.2.2.3
   H2O + Uridine → D-Ribose + Uracil  (cytosol)
   Genes: BFONLB_02294 or BFONLB_02847 or BFONLB_03010 or BFONLB_03231 or BFONLB_06320
   Rhea 15577, 15578; KEGG R01080; MetaNetX MNXR105161

92. Xylose isomerase (XYLI1), EC 5.3.1.5
   D-Xylose ⇌ D-Xylulose  (cytosol)
   Rhea 22816, 22817; KEGG R01432; MetaNetX MNXR105253

93. Xylulokinase (XYLK), EC 2.7.1.17
   ATP + D-Xylulose → ADP + H+ + D-Xylulose 5-phosphate  (cytosol)
   Genes: BFONLB_02545
   Rhea 10964, 10965; KEGG R01639; MetaNetX MNXR105255

Genes: BFONLB_02067, BFONLB_06520, BFONLB_02460, BFONLB_04710, BFONLB_06249, BFONLB_03658, BFONLB_03657, BFONLB_03420, BFONLB_05040, BFONLB_02294, BFONLB_02847, BFONLB_03010, BFONLB_03579, BFONLB_01671, BFONLB_03304, BFONLB_03685, BFONLB_05077, BFONLB_07067, BFONLB_03663, BFONLB_03067, BFONLB_04580, BFONLB_03124, BFONLB_05105, BFONLB_02913, BFONLB_03892, BFONLB_07090, BFONLB_05472, BFONLB_03967, BFONLB_04748, BFONLB_06028, BFONLB_06089, BFONLB_06155, BFONLB_06624, BFONLB_03231, BFONLB_06320, BFONLB_06250, BFONLB_01213, BFONLB_01212, BFONLB_04883, BFONLB_04885, BFONLB_06302, BFONLB_05213, BFONLB_04036, BFONLB_01674, BFONLB_06043, BFONLB_00990, BFONLB_01754, BFONLB_05498, BFONLB_02069, BFONLB_07100, BFONLB_01672, BFONLB_03382, BFONLB_01214, BFONLB_02703, BFONLB_04821, BFONLB_05435, BFONLB_04450, BFONLB_03727, BFONLB_01152, BFONLB_01444, BFONLB_03617, BFONLB_04738, BFONLB_04963, BFONLB_03619, BFONLB_01713, BFONLB_05384, BFONLB_06843, BFONLB_01028, BFONLB_01504, BFONLB_03717, BFONLB_03729, BFONLB_06293, BFONLB_06654, BFONLB_05727, BFONLB_06504, BFONLB_06805, BFONLB_04063, BFONLB_01637, BFONLB_06052, BFONLB_05243, BFONLB_03615, BFONLB_02031, BFONLB_02408, BFONLB_02423, BFONLB_02875, BFONLB_03467, BFONLB_05387, BFONLB_05987, BFONLB_02545